One subsystem of SRR9205841.asm1 (Gibbons-Lab/2021_microbiome_course_data), a genome-scale metabolic model of an organism or community that the file does not name: 4 reactions and 7 genes.
The model file names no subsystems; reactions are grouped by the subsystem or pathway that their identifiers have in BiGG, VMH, KEGG or MetaCyc, so a group may be only a fragment of its pathway.

reaction | equation | compartment | EC | gene rule | PMID
FORMATE-DEHYDROGENASE-NADP+-RXN | Formate + Nicotinamide adenine dinucleotide phosphate => CO2 + Nicotinamide adenine dinucleotide phosphate - reduced | cytosol | - | k141_532_409 | -
FNRR3 | Oxidized ferredoxin + Hydrogen => Reduced ferredoxin + 2 H+ | cytosol | - | k141_211_23 or k141_305_34 | -
NADH dehydrogenase (ubiquinone-8 & 3.5 protons) | 4.5 H+ [cytosol] + Nicotinamide adenine dinucleotide - reduced [cytosol] + Ubiquinone-8 [cytosol] => 3.5 H+ [extracellular space] + Nicotinamide adenine dinucleotide [cytosol] + Ubiquinol-8 [cytosol] | several | 1.6.5.3 | k141_305_33 and k141_305_34 and k141_305_35 | -
Succinyl-coA reductase (NADPH) | H+ + Nicotinamide adenine dinucleotide phosphate - reduced + Succinyl-CoA <=> Coenzyme A + Nicotinamide adenine dinucleotide phosphate + Succinic semialdehyde | cytosol | 1.2.1.76 | k141_35_221 or k141_91_361 | -

Subsystem: Oxidoreduction of electron transfer metabolites